Arginine and proline metabolism - Brucella abortus S19
KEGG pathway bmc00330
Organism: Brucella abortus S19 (Prokaryotes > Bacteria > Alphaproteobacteria > Brucella)
The steps and any description are KEGG's general ones. This genome's genes are matched to them by orthology.
Class: Metabolism > Amino acid metabolism

## Proline biosynthesis, glutamate => proline (module M00015, complete in this genome)
1) L-Glutamate => L-Glutamyl 5-phosphate. ATP + L-Glutamate <=> ADP + L-Glutamyl 5-phosphate (R00239, EC 2.7.2.11). Catalysed by glutamate 5-kinase: BAbS19_I17320.
2) L-Glutamyl 5-phosphate => L-Glutamate 5-semialdehyde. L-Glutamate 5-semialdehyde + Orthophosphate + NADP+ <=> L-Glutamyl 5-phosphate + NADPH + H+ (R03313, EC 1.2.1.41). Catalysed by glutamate-5-semialdehyde dehydrogenase: BAbS19_I17310.
3) L-Glutamate 5-semialdehyde <=> (S)-1-Pyrroline-5-carboxylate. L-Glutamate 5-semialdehyde <=> (S)-1-Pyrroline-5-carboxylate + H2O (R03314). Non-enzymatic.
4) (S)-1-Pyrroline-5-carboxylate <=> L-Proline. L-Proline + NADP+ <=> (S)-1-Pyrroline-5-carboxylate + NADPH + H+ (R01251, EC 1.5.1.2). Catalysed by pyrroline-5-carboxylate reductase: BAbS19_II04310.

## Polyamine biosynthesis, arginine => ornithine => putrescine (module M00134, complete in this genome)
1) L-Arginine => L-Ornithine. L-Arginine + H2O <=> L-Ornithine + Urea (R00551, EC 3.5.3.1). Catalysed by arginase: BAbS19_II03190.
2) L-Ornithine => Putrescine. L-Ornithine <=> Putrescine + CO2 (R00670, EC 4.1.1.17). Catalysed by ornithine decarboxylase: BAbS19_II00910.

## Proline degradation, proline => glutamate (module M00970, complete in this genome)
1) L-Proline => (S)-1-Pyrroline-5-carboxylate. L-Proline + Quinone <=> (S)-1-Pyrroline-5-carboxylate + Hydroquinone (R01253, EC 1.5.5.2). Catalysed by RHH-type transcriptional regulator, proline utilization regulon repressor / proline dehydrogenase / delta 1-pyrroline-5-carboxylate dehydrogenase: BAbS19_II04880.
2) (S)-1-Pyrroline-5-carboxylate <=> L-Glutamate 5-semialdehyde. L-Glutamate 5-semialdehyde <=> (S)-1-Pyrroline-5-carboxylate + H2O (R03314). Non-enzymatic.
3) L-Glutamate 5-semialdehyde => L-Glutamate. L-Glutamate 5-semialdehyde + NADP+ + H2O <=> L-Glutamate + NADPH + H+ (R13148, EC 1.2.1.88). Catalysed by RHH-type transcriptional regulator, proline utilization regulon repressor / proline dehydrogenase / delta 1-pyrroline-5-carboxylate dehydrogenase: BAbS19_II04880.

## GABA biosynthesis, prokaryotes, putrescine => GABA (module M00136, partly present)
1) Putrescine => gamma-L-Glutamylputrescine. Reaction R07414. No gene is listed for this step.
2) gamma-L-Glutamylputrescine => gamma-Glutamyl-gamma-aminobutyraldehyde. gamma-L-Glutamylputrescine + H2O + Oxygen <=> gamma-Glutamyl-gamma-aminobutyraldehyde + Ammonia + Hydrogen peroxide (R07415, EC 1.4.3.-). Catalysed by gamma-glutamylputrescine oxidase: BAbS19_II04430.
3) gamma-Glutamyl-gamma-aminobutyraldehyde => 4-(L-gamma-Glutamylamino)butanoate. gamma-Glutamyl-gamma-aminobutyraldehyde + NAD+ + H2O <=> 4-(L-gamma-Glutamylamino)butanoate + NADH + H+ (R07417, EC 1.2.1.99). Catalysed by 4-(gamma-glutamylamino)butanal dehydrogenase: BAbS19_II10540. Alternatively: gamma-Glutamyl-gamma-aminobutyraldehyde + NADP+ + H2O <=> 4-(L-gamma-Glutamylamino)butanoate + NADPH + H+ (R07418, EC 1.2.1.99). Catalysed by 4-(gamma-glutamylamino)butanal dehydrogenase: BAbS19_II10540.
4) 4-(L-gamma-Glutamylamino)butanoate => 4-Aminobutanoate. Reaction R07419. No gene is listed for this step.

## Further reactions
  Agmatine => Putrescine. Agmatine + H2O <=> Putrescine + Urea (R01157, EC 3.5.3.11). Catalysed by agmatinase: BAbS19_I07570, BAbS19_I18360.
  N4-Acetylaminobutanal => 4-Acetamidobutanoate. N4-Acetylaminobutanal + NAD+ + H2O <=> 4-Acetamidobutanoate + NADH + H+ (R05050, EC 1.2.1.3). Catalysed by aldehyde dehydrogenase (NAD+): BAbS19_II05330, BAbS19_II09050.
  (S)-1-Pyrroline-5-carboxylate <=> L-Proline. L-Proline + NAD+ <=> (S)-1-Pyrroline-5-carboxylate + NADH + H+ (R01248, EC 1.5.1.2). Catalysed by pyrroline-5-carboxylate reductase: BAbS19_II04310.
  4-Guanidinobutanamide => 4-Guanidinobutanoate. 4-Guanidinobutanamide + H2O <=> 4-Guanidinobutanoate + Ammonia (R03180, EC 3.5.1.4). Catalysed by amidase: BAbS19_II00900, BAbS19_II09890.
  4-Aminobutyraldehyde => 4-Aminobutanoate. 4-Aminobutyraldehyde + NADP+ + H2O <=> 4-Aminobutanoate + NADPH + H+ (R01986, EC 1.2.1.3). Catalysed by aldehyde dehydrogenase (NAD+): BAbS19_II05330, BAbS19_II09050.
  4-Aminobutyraldehyde => 4-Aminobutanoate. 4-Aminobutyraldehyde + NAD+ + H2O <=> 4-Aminobutanoate + NADH + H+ (R02549, EC 1.2.1.3). Catalysed by aldehyde dehydrogenase (NAD+): BAbS19_II05330, BAbS19_II09050.
  Carboxyspermidine => Spermidine. Carboxyspermidine <=> Spermidine + CO2 (R09081, EC 4.1.1.96). Catalysed by carboxynorspermidine decarboxylase: BAbS19_I03330.
  Creatinine <=> Creatine. Creatinine + H2O <=> Creatine (R01884, EC 3.5.2.10). Catalysed by creatinine amidohydrolase: BAbS19_II02360.
  L-Glutamate 5-semialdehyde => L-Glutamate. L-Glutamate 5-semialdehyde + NAD+ + H2O <=> L-Glutamate + NADH + H+ (R00245, EC 1.2.1.88). Catalysed by RHH-type transcriptional regulator, proline utilization regulon repressor / proline dehydrogenase / delta 1-pyrroline-5-carboxylate dehydrogenase: BAbS19_II04880.
  (S)-1-Pyrroline-5-carboxylate => L-Glutamate. (S)-1-Pyrroline-5-carboxylate + NAD+ + 2 H2O <=> L-Glutamate + NADH + H+ (R00707, EC 1.2.1.88). Catalysed by RHH-type transcriptional regulator, proline utilization regulon repressor / proline dehydrogenase / delta 1-pyrroline-5-carboxylate dehydrogenase: BAbS19_II04880.
  L-1-Pyrroline-3-hydroxy-5-carboxylate => Hydroxyproline. Hydroxyproline + NAD+ <=> L-1-Pyrroline-3-hydroxy-5-carboxylate + NADH + H+ (R03291, EC 1.5.1.2). Catalysed by pyrroline-5-carboxylate reductase: BAbS19_II04310.
  L-1-Pyrroline-3-hydroxy-5-carboxylate => Hydroxyproline. Hydroxyproline + NADP+ <=> L-1-Pyrroline-3-hydroxy-5-carboxylate + NADPH + H+ (R03293, EC 1.5.1.2). Catalysed by pyrroline-5-carboxylate reductase: BAbS19_II04310.
  L-4-Hydroxyglutamate semialdehyde => L-erythro-4-Hydroxyglutamate. L-erythro-4-Hydroxyglutamate + NADH + H+ <=> L-4-Hydroxyglutamate semialdehyde + NAD+ + H2O (R05051, EC 1.2.1.88). Catalysed by RHH-type transcriptional regulator, proline utilization regulon repressor / proline dehydrogenase / delta 1-pyrroline-5-carboxylate dehydrogenase: BAbS19_II04880.
  L-erythro-4-Hydroxyglutamate => (4R)-4-Hydroxy-2-oxoglutarate. L-erythro-4-Hydroxyglutamate + 2-Oxoglutarate <=> (4R)-4-Hydroxy-2-oxoglutarate + L-Glutamate (R05052, EC 2.6.1.1). Catalysed by aspartate aminotransferase: BAbS19_I14120.
  L-erythro-4-Hydroxyglutamate => (4R)-4-Hydroxy-2-oxoglutarate. D-Aspartate + (4R)-4-Hydroxy-2-oxoglutarate <=> Oxaloacetate + L-erythro-4-Hydroxyglutamate (R05053, EC 2.6.1.21). Catalysed by D-alanine transaminase: BAbS19_II02850.
  L-1-Pyrroline-3-hydroxy-5-carboxylate => L-erythro-4-Hydroxyglutamate. L-1-Pyrroline-3-hydroxy-5-carboxylate + NAD+ + 2 H2O <=> L-erythro-4-Hydroxyglutamate + NADH + H+ (R04444, EC 1.2.1.88). Catalysed by RHH-type transcriptional regulator, proline utilization regulon repressor / proline dehydrogenase / delta 1-pyrroline-5-carboxylate dehydrogenase: BAbS19_II04880.
  L-1-Pyrroline-3-hydroxy-5-carboxylate => L-erythro-4-Hydroxyglutamate. L-1-Pyrroline-3-hydroxy-5-carboxylate + NADP+ + 2 H2O <=> L-erythro-4-Hydroxyglutamate + NADPH + H+ (R04445, EC 1.2.1.88). Catalysed by RHH-type transcriptional regulator, proline utilization regulon repressor / proline dehydrogenase / delta 1-pyrroline-5-carboxylate dehydrogenase: BAbS19_II04880.
  L-Ornithine <=> L-Proline. L-Ornithine <=> L-Proline + Ammonia (R00671, EC 4.3.1.12). Catalysed by ornithine cyclodeaminase: BAbS19_II03200.
  Peptide => L-Proline. Peptide + H2O <=> L-Proline + Peptide (R00135, EC 3.4.11.5). Catalysed by proline iminopeptidase: BAbS19_I03140.
  Carboxynorspermidine => Norspermidine. Carboxynorspermidine <=> Norspermidine + CO2 (R09082, EC 4.1.1.96). Catalysed by carboxynorspermidine decarboxylase: BAbS19_I03330.

## Other genes on the map
  BAbS19_I03350: ATP/GTP-binding site motif

## Modules complete in this genome
  Polyamine biosynthesis, arginine => ornithine => putrescine (M00134)
  Proline biosynthesis, glutamate => proline (M00015)
  Proline degradation, proline => glutamate (M00970)
